Nucleotides in Acinetobacter guillouiae NIPH 991
Subsystem of EMBL GEMs Acinetobacter guillouiae NIPH 991, a genome-scale metabolic model of Acinetobacter guillouiae NIPH 991. It holds 3 reactions and 3 genes.
The model file names no subsystems; reactions are grouped by the subsystem or pathway that their identifiers have in BiGG, VMH, KEGG or MetaCyc, so a group may be only a fragment of its pathway.

1. Adenylate kinase (CPK1)
   CMP + CTP <=> 2 CDP  (cytosol)
   Genes: adk [WP_004717260_1]

2. Adenylate kinase (CYTK2_1)
   CTP + DCMP <=> CDP + DCDP  (cytosol)
   Genes: adk [WP_004717260_1]

3. Sulfate adenylyltransferase (SADT), EC 2.7.7.4
   ATP + H+ + Sulfate => Adenosine 5'-phosphosulfate + Diphosphate  (cytosol)
   Genes: WP_004722790.1 and WP_004819369.1